Lactobacillus kefiri DSM 20587 = JCM 5818 (Tjmoutinho/Lactobacillus): D-Glutamine and D-glutamate metabolism
Organism: Lentilactobacillus kefiri DSM 20587 = JCM 5818
3 reactions and 6 genes.
The model file names no subsystems; reactions are grouped by the subsystem or pathway that their identifiers have in BiGG, VMH, KEGG or MetaCyc, so a group may be only a fragment of its pathway.

- L-Glutamate <=> D-Glutamate in the cytosol. glutamate racemase (EC 5.1.1.3), encoded by (1423764_._4_._peg_._979 or 1423764_._4_._peg_._980) or (1423764_._4_._peg_._241 or 1423764_._4_._peg_._242).
- ATP + D-Glutamate + UDP-N-acetylmuramoyl-L-alanine => ADP + Phosphate + H+ + UDP-N-acetylmuramoyl-L-alanyl-D-glutamate in the cytosol. UDP-N-acetylmuramoyl-L-alanine:D-glutamate ligase(ADP-forming) (EC 6.3.2.9), encoded by 1423764_._4_._peg_._1821 or 1423764_._4_._peg_._1822.
- ATP + L-Alanine + UDP-MurNAc => ADP + Phosphate + H+ + UDP-N-acetylmuramoyl-L-alanine in the cytosol. UDP-N-acetylmuramate:L-alanine ligase (ADP-forming) (EC 6.3.2.8), no gene assigned.